Fatty Acid Metabolism in an organism or community that the file does not name
Subsystem of SRR9274984.asm1 (Gibbons-Lab/2021_microbiome_course_data), a genome-scale metabolic model of an organism or community that the file does not name. It holds 65 reactions and 12 genes.
The model file names no subsystems; reactions are grouped by the subsystem or pathway that their identifiers have in BiGG, VMH, KEGG or MetaCyc, so a group may be only a fragment of its pathway.

1. 3 hydroxyacyl CoA dehydratase  3 hydroxyheptanoyl CoA (ECOAH14)
   H2O + Hep 2 enoyl CoA ⇌ 3 Hydroxyheptanoyl CoA  (cytosol)
   Genes: k141_28_15

2. 3 hydroxyacyl CoA dehydrogenase   3 oxoheptaryl CoA (HACD10i)
   3 Hydroxyheptanoyl CoA + NAD+ → 3 oxoheptanoyl CoA + H+ + NADH  (cytosol)
   Genes: k141_28_15

3. 3 hydroxyacyl CoA dehydratase  3 hydroxynonanoyl CoA (ECOAH15)
   H2O + Nona 2 enoyl CoA ⇌ 3 Hydroxynonanoyl CoA  (cytosol)
   Genes: k141_28_15

4. 3 hydroxyacyl CoA dehydrogenase  3 oxononaryl CoA (HACD11i)
   3 Hydroxynonanoyl CoA + NAD+ → 3 Oxononanoyl CoA + H+ + NADH  (cytosol)
   Genes: k141_28_15

5. 3 hydroxyacyl CoA dehydratase  3 hydroxyphenyldecanoyl CoA (ECOAH16)
   H2O + Phenyl deca 2 enoyl CoA ⇌ 3 Hydroxyphenyldecanoyl CoA  (cytosol)
   Genes: k141_28_15

6. 3 hydroxyacyl CoA dehydrogenase  3 oxophenydecanoyl CoA (HACD12i)
   3 Hydroxyphenyldecanoyl CoA + NAD+ → 3 Oxophenyldecanoyl CoA + H+ + NADH  (cytosol)
   Genes: k141_28_15

7. 3 hydroxyacyl CoA dehydratase  3 hydroxyphenylnonanoyl CoA (ECOAH17)
   H2O + Phenyl nona 2 enoyl CoA ⇌ 3 Hydroxyphenylnonanoyl CoA  (cytosol)
   Genes: k141_28_15

8. 3 hydroxyacyl CoA dehydrogenase  3 oxophenynonanoyl CoA (HACD13i)
   3 Hydroxyphenylnonanoyl CoA + NAD+ → 3 Oxophenylnonanoyl CoA + H+ + NADH  (cytosol)
   Genes: k141_28_15

9. 3 hydroxyacyl CoA dehydratase  3 hydroxyphenyloctanoyl CoA (ECOAH18)
   H2O + Phenyl octa 2 enoyl CoA ⇌ 3 Hydroxyphenyloctanoyl CoA  (cytosol)
   Genes: k141_28_15

10. 3 hydroxyacyl CoA dehydrogenase  3 oxophenyoctanoyl CoA (HACD14i)
   3 Hydroxyphenyloctanoyl CoA + NAD+ → 3 Oxophenyloctanoyl CoA + H+ + NADH  (cytosol)
   Genes: k141_28_15

11. 3 hydroxyacyl CoA dehydratase  3 hydroxyphenylheptanoyl CoA (ECOAH19)
   H2O + Phenyl hepta 2 enoyl CoA ⇌ 3 Hydroxyphenylheptanoyl CoA  (cytosol)
   Genes: k141_28_15

12. 3 hydroxyacyl CoA dehydrogenase  3 oxophenyheptanoyl CoA (HACD15i)
   3 Hydroxyphenylheptanoyl CoA + NAD+ → 3 Oxophenylheptanoyl CoA + H+ + NADH  (cytosol)
   Genes: k141_28_15

13. 3 hydroxyacyl CoA dehydratase  3 hydroxyphenylhexanoyl CoA (ECOAH20)
   H2O + Phenyl hexa 2 enoyl CoA ⇌ 3 Hydroxyphenylhexanoyl CoA  (cytosol)
   Genes: k141_28_15

14. 3 hydroxyacyl CoA dehydrogenase  3 oxophenyhexanoyl CoA (HACD16i)
   3 Hydroxyphenylhexanoyl CoA + NAD+ → 3 Oxophenylhexanoyl CoA + H+ + NADH  (cytosol)
   Genes: k141_28_15

15. 3 hydroxyacyl CoA dehydratase  3 hydroxyphenylpentanoyl CoA (ECOAH21)
   H2O + Phenyl pent 2 enoyl CoA ⇌ 3 Hydroxyphenylpentanoyl CoA  (cytosol)
   Genes: k141_28_15

16. 3 hydroxyacyl CoA dehydrogenase  3 oxophenypentanoyl CoA (HACD17i)
   3 Hydroxyphenylpentanoyl CoA + NAD+ → 3 Oxophenylpentanoyl CoA + H+ + NADH  (cytosol)
   Genes: k141_28_15

17. 3 hydroxyacyl CoA dehydratase  3 hydroxyphenylbutyryl CoA (ECOAH22)
   H2O + 4 Phenyl but 2 enoyl CoA ⇌ 3 Hydroxyphenylbutanoyl CoA  (cytosol)
   Genes: k141_28_15

18. 3 hydroxyacyl CoA dehydrogenase  3 oxophenybutyryl CoA (HACD18i)
   3 Hydroxyphenylbutanoyl CoA + NAD+ → 3 Oxophenylbutanoyl CoA + H+ + NADH  (cytosol)
   Genes: k141_28_15

19. 3 hydroxyacyl CoA dehydratase  3 hydroxy 6 acetylthiohexanoyl CoA (ECOAH23)
   6 acetylthiohex 2 enoyl CoA + H2O ⇌ 3 Hydroxy 6 acetylthiohexanoyl CoA  (cytosol)
   Genes: k141_28_15

20. 3 hydroxyacyl CoA dehydrogenase  3 oxo 6acetylthiohexanoyl CoA (HACD19i)
   3 Hydroxy 6 acetylthiohexanoyl CoA + NAD+ → 3 Oxo 6 acetylthiohexanoyl CoA + H+ + NADH  (cytosol)
   Genes: k141_28_15

21. 3 hydroxyacyl CoA dehydratase  3 hydroxy  7Z  tetradecenyl CoA (ECOAH27)
   S 3 hydroxy 7Z tetradecenyl CoA ⇌ H2O + Trans cis tetradeca 2 7 dienoyl CoA  (cytosol)
   Genes: k141_28_15

22. Acyl CoA dehydrogenase  cis tetradec 7 enoyl CoA (ACOAD24f)
   FAD + Tetradecenoyl-CoA (n-C14:1CoA) ⇌ FADH2 + Trans cis tetradeca 2 7 dienoyl CoA  (cytosol)

23. 3 hydroxyacyl CoA dehydratase  3 hydroxy  5Z  dodedecenyl CoA (ECOAH28)
   S 3 hydroxy 5Z dodedecenyl CoA ⇌ Trans cis dodedeca 2 5 dienoyl CoA + H2O  (cytosol)
   Genes: k141_28_15

24. Acyl CoA dehydrogenase  cis dodedec 5 enoyl CoA  C121d5 (ACOAD25f)
   Cis dodedec 5 enoyl CoA + FAD + H+ ⇌ Trans cis dodedeca 2 5 dienoyl CoA + FADH2  (cytosol)

25. 3 hydroxyacyl CoA dehydratase  3 hydroxy  5Z  tetradecenyl CoA (ECOAH31)
   3-hydroxy-(5Z)-dodecenoyl-CoA ⇌ H2O + Trans cis tetradeca 2 5 dienoyl CoA  (cytosol)
   Genes: k141_28_15

26. 3 hydroxyacyl CoA dehydratase  3 hydroxy  5Z 8Z  tetradec dienyl CoA (ECOAH36)
   S 3 hydroxy 5Z 8Z tetradecedienyl CoA ⇌ H2O + Trans cis cis tetradec 2 5 8 trienoyl CoA  (cytosol)
   Genes: k141_28_15

27. 3 hydroxyacyl CoA dehydratase  3 hydroxy  6Z  dodedecenyl CoA (ECOAH37)
   S 3 hydroxy 6Z dodedecenyl CoA ⇌ Trans cis dodedec 2 6 dienoyl CoA + H2O  (cytosol)
   Genes: k141_28_15

28. 3 hydroxyacyl CoA dehydratase  3 hydroxy  4Z  decenyl CoA (ECOAH38)
   3 Hydroxy 4Z decenoyl CoA ⇌ 2 trans 4 cis decadienoyl CoA + H2O  (cytosol)
   Genes: k141_28_15

29. 2 4 dienoyl CoA reductase (24DECOAR)
   2 trans 4 cis decadienoyl CoA + H+ + NADPH → Trans-Dec-2-enoyl-CoA + NADP+  (cytosol)
   Genes: k141_31_6

30. Acyl CoA dehydrogenase  4 cis decenoyl CoA (ACOAD34f)
   4 cis decenoyl CoA + FAD + 2 H+ ⇌ 2 trans 4 cis decadienoyl CoA + FADH2  (cytosol)

31. Linoleoyl-CoA hydrolase (18:2(9Z,12Z)) (FACOAE1829Z12Z), EC 3.1.2.2
   H2O + Linoleic coenzyme A → CoA + H+ + Linoleic acid (all cis C18:2) n-6  (cytosol)
   Genes: k141_76_40

32. Fatty acid  CoA ligase  tetradecenoate (FACOAL141), EC 6.2.1.3
   ATP + CoA + Tetradecenoate (n-C14:1) → AMP + Diphosphate + Tetradecenoyl-CoA (n-C14:1CoA)  (cytosol)
   Genes: k141_32_9 or k141_38_7 or k141_56_20 or k141_72_7 or k141_90_25

33. 3 hydroxyacyl CoA dehydrogenase  3 oxo  7Z  tetradecenyl CoA (HACD22i)
   S 3 hydroxy 7Z tetradecenyl CoA + NAD+ → 3 oxo 7Z tetradecenyl CoA + H+ + NADH  (cytosol)
   Genes: k141_28_15

34. Acetyl CoA C acyltransferase  cis dodedec 5 enoyl CoA  C121d5 (KAT22)
   3 oxo 7Z tetradecenyl CoA + CoA → Acetyl-CoA + Cis dodedec 5 enoyl CoA  (cytosol)

35. Fatty acid synthase  n C80   lumped reaction (FAS80_L), EC 2.3.1.85
   Acetyl-CoA + 8 H+ + 3 Malonyl CoA + 6 NADPH → 3 CO2 + 4 CoA + 2 H2O + 6 NADP+ + Octanoate (n-C8:0)  (cytosol)
   Genes: k141_96_9 or (k141_108_39 and k141_96_9)

36. Fatty acid synthase  n C100 (FAS100), EC 2.3.1.85
   3 H+ + Malonyl CoA + 2 NADPH + Octanoate (n-C8:0) → CO2 + CoA + Decanoate (n-C10:0) + H2O + 2 NADP+  (cytosol)
   Genes: k141_96_9 or (k141_108_39 and k141_96_9)

37. Fatty acid synthase  n C120 (FAS120), EC 2.3.1.85
   Decanoate (n-C10:0) + 3 H+ + Malonyl CoA + 2 NADPH → CO2 + CoA + Dodecanoate (n-C12:0) + H2O + 2 NADP+  (cytosol)
   Genes: k141_96_9 or (k141_108_39 and k141_96_9)

38. Fatty acid synthase  n C140 (FAS140), EC 2.3.1.85
   Dodecanoate (n-C12:0) + 3 H+ + Malonyl CoA + 2 NADPH → CO2 + CoA + H2O + 2 NADP+ + Tetradecanoate (n-C14:0)  (cytosol)
   Genes: k141_96_9 or (k141_108_39 and k141_96_9)

39. Fatty acid oxidation (tetradecanoate) (FAO1)
   ATP + 7 CoA + 6 FAD + 6 H2O + 6 NAD+ + Tetradecanoate (n-C14:0) → 7 Acetyl-CoA + AMP + 6 FADH2 + 6 H+ + 6 NADH + Diphosphate  (cytosol)
   Genes: k141_28_15

40. Fatty acid synthase  n C160 (FAS160), EC 2.3.1.85
   3 H+ + Malonyl CoA + 2 NADPH + Tetradecanoate (n-C14:0) → CO2 + CoA + H2O + Hexadecanoate (n-C16:0) + 2 NADP+  (cytosol)
   Genes: k141_96_9 or (k141_108_39 and k141_96_9)

41. Fatty acid oxidation (n-C16:0) (FAO2)
   ATP + 8 CoA + 7 FAD + 7 H2O + Hexadecanoate (n-C16:0) + 7 NAD+ → 8 Acetyl-CoA + AMP + 7 FADH2 + 7 H+ + 7 NADH + Diphosphate  (cytosol)
   Genes: k141_28_15

42. Fatty acid synthase  n C180 (FAS180), EC 2.3.1.85
   3 H+ + Hexadecanoate (n-C16:0) + Malonyl CoA + 2 NADPH → CO2 + CoA + H2O + 2 NADP+ + Octadecanoate (n-C18:0)  (cytosol)
   Genes: k141_96_9 or (k141_108_39 and k141_96_9)

43. Fatty acid oxidation (octadecanoate) (FAO3)
   ATP + 9 CoA + 8 FAD + 8 H2O + 8 NAD+ + Octadecanoate (n-C18:0) → 9 Acetyl-CoA + AMP + 8 FADH2 + 8 H+ + 8 NADH + Diphosphate  (cytosol)
   Genes: k141_28_15

44. Fatty acid synthase  n C181 (FAS181)
   4 H+ + Hexadecanoate (n-C16:0) + Malonyl CoA + 3 NADPH + O2 → CO2 + CoA + 3 H2O + 3 NADP+ + Octadecenoate (n-C18:1)  (cytosol)
   Genes: k141_108_39 and k141_96_9

45. FAO10
   ATP + 9 CoA + 7 FAD + 8 H2O + 8 NAD+ + Octadecenoate (n-C18:1) → 9 Acetyl-CoA + AMP + 7 FADH2 + 8 H+ + 8 NADH + Diphosphate  (cytosol)
   Genes: k141_28_15

46. Fatty acid synthase  n C161 (FAS161)
   4 H+ + Malonyl CoA + 3 NADPH + O2 + Tetradecanoate (n-C14:0) → CO2 + CoA + 3 H2O + Hexadecenoate (n-C16:1) + 3 NADP+  (cytosol)
   Genes: k141_108_39 and k141_96_9

47. FAO11
   ATP + 8 CoA + 6 FAD + 7 H2O + Hexadecenoate (n-C16:1) + 7 NAD+ → 8 Acetyl-CoA + AMP + 6 FADH2 + 7 H+ + 7 NADH + Diphosphate  (cytosol)
   Genes: k141_28_15

48. Long-Chain-Fatty-Acid Coenzyme A Ligase (HMR_0188)
   ATP + CoA + Dodecanoate (n-C12:0) → AMP + Dodecanoyl-CoA (n-C12:0CoA) + Diphosphate  (cytosol)
   Genes: k141_32_9 or k141_38_7 or k141_56_20 or k141_72_7 or k141_90_25

49. 3 hydroxyacyl CoA dehydrogenase  3 oxo  5Z  dodedecenyl CoA (HACD23i)
   S 3 hydroxy 5Z dodedecenyl CoA + NAD+ → 3 oxo 5Z dodedecenyl CoA + H+ + NADH  (cytosol)
   Genes: k141_28_15

50. Acetyl CoA C acyltransferase  cis dec 3 enoyl CoA  C101d3 (KAT23)
   3 oxo 5Z dodedecenyl CoA + CoA → Acetyl-CoA + 1-decanoyl-CoA  (cytosol)

51. Decenyl coa cis trans isomerization  cis dec 3 enoyl CoA (23CTI1)
   1-decanoyl-CoA → Trans-Dec-2-enoyl-CoA + H+  (cytosol)
   Genes: k141_28_15

52. 3 hydroxyacyl CoA dehydrogenase  3 oxo  5Z  tetradecenyl CoA (HACD26i)
   3-hydroxy-(5Z)-dodecenoyl-CoA + NAD+ → 3 oxo 5Z tetradecenyl CoA + H+ + NADH  (cytosol)
   Genes: k141_28_15

53. 3 hydroxyacyl CoA dehydrogenase  3 oxo  5Z 8Z  tetradec dienyl CoA (HACD31i)
   S 3 hydroxy 5Z 8Z tetradecedienyl CoA + NAD+ → 3 oxo 5Z 8Z tetradec dienyl CoA + H+ + NADH  (cytosol)
   Genes: k141_28_15

54. Acetyl CoA C acyltransferase  cis cis dodedec 3 6 dienoyl CoA (KAT31)
   3 oxo 5Z 8Z tetradec dienyl CoA + CoA → Acetyl-CoA + Cis cis dodedec 3 6 dienoyl CoA  (cytosol)

55. Cis trans isomerization  cis trans isomerization  3Z 6Z dodec dienoyl CoA (23CTI3)
   Cis cis dodedec 3 6 dienoyl CoA → Trans cis dodedec 2 6 dienoyl CoA  (cytosol)
   Genes: k141_28_15

56. 3 hydroxyacyl CoA dehydrogenase  3 oxo  6Z  dodedecenyl CoA (HACD32i)
   S 3 hydroxy 6Z dodedecenyl CoA + NAD+ → 3 oxo 6Z dodedecenyl CoA + H+ + NADH  (cytosol)
   Genes: k141_28_15

57. Acetyl CoA C acyltransferase  4 cis decenoyl CoA (KAT32)
   3 oxo 6Z dodedecenyl CoA + CoA → Acetyl-CoA + 4 cis decenoyl CoA  (cytosol)

58. 3 hydroxyacyl CoA dehydrogenase  3 oxo  4Z  decenyl CoA (HACD33i)
   3 Hydroxy 4Z decenoyl CoA + NAD+ → 3 oxo 4Z decenoyl CoA + H+ + NADH  (cytosol)
   Genes: k141_28_15

59. Palmitoyl Coenzyme A Hydrolase (HMR_0260)
   H2O + Vaccenyl coenzyme A → CoA + H+ + Vaccenic acid  (cytosol)
   Genes: k141_76_40

60. Malonyl-CoA Decarboxylase cytoplasmic (MCD), EC 4.1.1.9
   H+ + Malonyl CoA → Acetyl-CoA + CO2  (cytosol)
   Genes: k141_96_7 and k141_96_8

61. PLCD
   H2O + Phosphatidyl 1D myo inositol → 1,2-Diacyl-sn-glycerol (dihexadecanoyl, n-C16:0) + H+ + 1D-myo-Inositol 1-phosphate  (cytosol)

62. Fatty acid CoA thioesterase  pentanoate (FACOAE50)
   H2O + Pentanoyl-CoA → CoA + H+ + Pentanoate  (cytosol)
   Genes: k141_76_40

63. Fatty acid  CoA ligase  pentanoate (FACOAL50i)
   ATP + CoA + Pentanoate → AMP + Diphosphate + Pentanoyl-CoA  (cytosol)

64. Fatty acid CoA thioesterase  heptanoate (FACOAE70)
   H2O + Heptanoyl-COA → CoA + H+ + Heptanoate  (cytosol)
   Genes: k141_76_40

65. Acyl-CoA synthetase (7:0) (FACOAL_70_c)
   ATP + CoA + Heptanoate → AMP + Heptanoyl-COA + Diphosphate  (cytosol)
   Genes: k141_56_20 or k141_90_25